Pathway: Nitrogen cycle - Picosynechococcus sp. PCC 73109
KEGG pathway syv01310
Organism: Picosynechococcus sp. PCC 73109 (Prokaryotes > Bacteria > Cyanobacteriota > Picosynechococcus)
Projected from a reference pathway through KEGG orthologs, so not all of it need apply to this organism.
Only part of this genome's gene assignments is listed here.
Class: Pathway map

This map is essentially the same as map00910 Nitrogen metabolism, but an emphasis here is how chemical compounds are transformed as a biogeochemical cycle and how different microorganisms are involved in specific transformation processes represented by KEGG module M numbers. They include: nitrogen fixation of converting atmospheric nitrogen to ammonia by diazotrophs, such as Rhizobium and Klebsiella, nitrification or oxidation of ammonia to nitrite and nitrate by denitrifying bacteria, such as Nitrosospira, denitrification or reduction of nitrate ultimately to molecular nitrogen by denitrifying bacteria, such as Pseudomonas, dissimilatory nitrate reduction from nitrate to ammonia by many bacteria including Enterobacteria, and annamox or anaerobic ammonium oxidation for conversion of nitrite and ammonium ion directly to molecular nitrogen by certain Planctomycetota. In the nitrogen cycle, eukaryotes are involved only in the energy-consuming assimilatory nitrate reduction. More details of organism groups responsible for each transformation step can be viewed from Taxonomy mapping.

Assimilatory nitrate reduction, nitrate => ammonia (module M00531, complete in this genome):
(1) Nitrate => Nitrite. Nitrite + H2O + 2 Oxidized ferredoxin <=> Nitrate + 2 Reduced ferredoxin (R00791, EC 1.7.7.2). Catalysed by ferredoxin-nitrate reductase: AWQ23_06750.
(2) Nitrite => Ammonia. Ammonia + 2 H2O + 6 Oxidized ferredoxin <=> Nitrite + 6 Reduced ferredoxin + 6 H+ (R00790, EC 1.7.7.1). Catalysed by ferredoxin-nitrite reductase: nirA (AWQ23_09310).

Modules complete in this genome:
  Assimilatory nitrate reduction, nitrate => ammonia (M00531)
